AGORA2 Bacteroides dorei CL02T12C06: Glycerophospholipid metabolism
Organism: Bacteroides dorei CL02T12C06
120 reactions and 43 genes.

reaction | equation | compartment | EC | gene rule | PMID
CDPcholine:1-alkenyl-2-acylglycerol cholinephosphotransferase | 1-Alkenyl-2-acylglycerol + CDPcholine <=> Choline plasmalogen + CMP + H+ | cytosol | - | GKD17_RS10840 [WP_007835678.1] | -
1-tetradecanoyl-sn-glycerol 3-phosphate O-acyltransferase (n-C12:0) | 1-acyl-sn-glycerol 3-phosphate(2-) + Dodecanoyl-ACP (n-C12:0ACP) => acyl carrier protein + 1,2-didodecanoyl-sn-glycerol 3-phosphate | cytosol | 2.3.1.51 | HMPREF1064_RS19680 or GKD17_RS04575 [WP_007837033.1] | -
2-methylbutanoyl-CoA[acyl-carrier-protein] transferase | 2-methylbutanoyl-CoA(4-) + acyl carrier protein <=> 2-methylbutanoyl-ACP,2-methylbutyryl-ACP + CoA | cytosol | 2.3.1.180 | fabD [WP_008653546.1] or HMPREF1064_RS12730 | -
14-methyl-hexa-decanoyl-ACP[acyl-carrier-protein] transferase | 14-methyl-hexa-decanoyl-ACP + CoA <=> acyl carrier protein + fa12coa,Anteiso-C17:0 CoA Anteisoheptadecanoyl-CoA | cytosol | 2.3.1.180 | HMPREF1064_RS12730 or fabD [WP_008653546.1] | -
12-methyl-tetra-decanoyl-ACP[acyl-carrier-protein] transferase | 12-methyl-tetra-decanoyl-ACP + CoA <=> acyl carrier protein + fa4coa,Anteiso-C15:0 CoA Anteisopentadecanoyl-CoA | cytosol | 2.3.1.180 | HMPREF1064_RS12730 or fabD [WP_008653546.1] | -
2-methylpropionyl-CoA[acyl-carrier-protein] transferase | acyl carrier protein + isobutyryl-CoA(4-) <=> 2-methylpropionyl-ACP,isobutyryl-ACP + CoA | cytosol | 2.3.1.180 | fabD [WP_008653546.1] or HMPREF1064_RS12730 | -
14-methyl-pentadecanoyl-ACP[acyl-carrier-protein] transferase | 14-methyl-pentadecanoyl-ACP + CoA <=> acyl carrier protein + fa6coa,Iso-C16:0 CoA Isohexadecanoyl-CoA | cytosol | 2.3.1.180 | HMPREF1064_RS12730 or fabD [WP_008653546.1] | -
15-methyl-hexa-decanoyl-ACP[acyl-carrier-protein] transferase | 15-methyl-hexa-decanoyl-ACP + CoA <=> acyl carrier protein + fa11coa, Iso-C17:0 CoA Isoheptadecanoyl-CoA | cytosol | 2.3.1.180 | fabD [WP_008653546.1] or HMPREF1064_RS12730 | -
13-methyl-tetra-decanoyl-ACP[acyl-carrier-protein] transferase | 13-methyl-tetra-decanoyl-ACP + CoA <=> acyl carrier protein + fa3coa,Iso-C15:0 CoA Isopentadecanoyl-CoA | cytosol | 2.3.1.180 | HMPREF1064_RS12730 or fabD [WP_008653546.1] | -
12-methyl-tridecanoyl-ACP[acyl-carrier-protein] transferase | 12-methyl-tridecanoyl-ACP + CoA <=> acyl carrier protein + fa1coa,Iso-C14:0 CoA Isotetradecanoyl-CoA | cytosol | 2.3.1.180 | fabD [WP_008653546.1] or HMPREF1064_RS12730 | -
3-methylbutanoyl-CoA[acyl-carrier-protein] transferase | acyl carrier protein + Isovaleryl-CoA <=> 3-methylbutanoyl-ACP,isovaleryl-ACP + CoA | cytosol | 2.3.1.180 | fabD [WP_008653546.1] or HMPREF1064_RS12730 | -
hexadecanoyl-ACP[acyl-carrier-protein] transferase | CoA + Palmitoyl-ACP (n-C16:0ACP) <=> acyl carrier protein + Palmitoyl-CoA (n-C16:0CoA) | cytosol | 2.3.1.180 | HMPREF1064_RS12730 or fabD [WP_008653546.1] | -
stearyl-ACP[acyl-carrier-protein] transferase | CoA + Octadecanoyl-ACP (n-C18:0ACP) <=> acyl carrier protein + Stearoyl-CoA (n-C18:0CoA) | cytosol | 2.3.1.180 | fabD [WP_008653546.1] or HMPREF1064_RS12730 | -
tetradecanoyl-ACP[acyl-carrier-protein] transferase | CoA + Myristoyl-ACP (n-C14:0ACP) <=> acyl carrier protein + Tetradecanoyl-CoA (n-C14:0CoA) | cytosol | 2.3.1.180 | HMPREF1064_RS12730 or fabD [WP_008653546.1] | -
myristoyl-1-acylglycerol-3-phosphate O-acyltransferase | 1-tetradecanoyl-sn-glycerol 3-phosphate + Tetradecanoyl-CoA (n-C14:0CoA) => CoA + 1,2-ditetradecanoyl-sn-glycerol 3-phosphate | cytosol | 2.3.1.51 | GKD17_RS04575 [WP_007837033.1] or HMPREF1064_RS19680 | -
CDP-diacylglycerol synthetase (n-C14:0) | CTP + H+ + 1,2-ditetradecanoyl-sn-glycerol 3-phosphate => CDP-1,2-ditetradecanoylglycerol + Diphosphate | cytosol | 2.7.7.41 | HMPREF1064_RS01205 or WP_007845863.1 | -
Phosphatidylserine syntase (n-C14:0) | CDP-1,2-ditetradecanoylglycerol + L-serine => CMP + H+ + phosphatidylserine (ditetradecanoyl, n-C14:0) | cytosol | 2.7.8.8 | GKD17_RS03010 [WP_007840653.1] or HMPREF1064_RS00995 | -
Phosphatidylserine decarboxylase (n-C14:0) | H+ + phosphatidylserine (ditetradecanoyl, n-C14:0) => CO2 + phosphatidylethanolamine (ditetradecanoyl, n-C14:0) | cytosol | 4.1.1.65 | HMPREF1064_RS01000 | -
stearoyl-1-acylglycerol-3-phosphate O-acyltransferase | 1-octadecanoyl-sn-glycerol 3-phosphate + Stearoyl-CoA (n-C18:0CoA) => CoA + 1,2-dioctadecanoyl-sn-glycerol 3-phosphate | cytosol | 2.3.1.51 | HMPREF1064_RS19680 or GKD17_RS04575 [WP_007837033.1] | -
CDP-diacylglycerol synthetase (n-C18:0) | CTP + H+ + 1,2-dioctadecanoyl-sn-glycerol 3-phosphate => CDP-1,2-dioctadecanoylglycerol + Diphosphate | cytosol | 2.7.7.41 | WP_007845863.1 or HMPREF1064_RS01205 | -
Phosphatidylglycerol synthase (n-C18:0) | CDP-1,2-dioctadecanoylglycerol + Glycerol 3-phosphate => CMP + H+ + Phosphatidylglycerophosphate (dioctadecanoyl, n-C18:0) | cytosol | 2.7.8.5 | - | -
phosphatidylglycerol phosphate phosphatase (n-C18:0) | H2O + Phosphatidylglycerophosphate (dioctadecanoyl, n-C18:0) => Phosphatidylglycerol (dioctadecanoyl, n-C18:0) + phosphate | cytosol | 3.1.3.27 | - | -
stearoyl-cardiolipin synthase | 2 Phosphatidylglycerol (dioctadecanoyl, n-C18:0) <=> cardiolipin (tetraoctadecanoyl, n-C18:0) + Glycerol | cytosol | 2.7.8.- | HMPREF1064_RS03395 or HMPREF1064_RS01125 | -
myristoyl-cardiolipin synthase | 2 Phosphatidylglycerol (ditetradecanoyl, n-C14:0) <=> cardiolipin (tetratetradecanoyl, n-C14:0) + Glycerol | cytosol | 2.7.8.- | HMPREF1064_RS01125 or HMPREF1064_RS03395 | -
palmitoyl-cardiolipin synthase | 2 Phosphatidylglycerol (dihexadecanoyl, n-C16:0) <=> cardiolipin (tetrahexadecanoyl, n-C16:0) + Glycerol | cytosol | 2.7.8.- | HMPREF1064_RS03395 or HMPREF1064_RS01125 | -
anteisopentadecanoyl-cardiolipin synthase | 2 Phosphatidylglycerol (12-methyl-tetradecanoyl, anteiso-C15) <=> cardiolipin (12-methyl-tetradecanoyl, anteiso-C15) + Glycerol | cytosol | 2.7.8.- | HMPREF1064_RS01125 or HMPREF1064_RS03395 | -
anteisoheptadecanoyl-cardiolipin synthase | 2 Phosphatidylglycerol (14-methyl-hexadecanoyl, anteiso-C17) <=> cardiolipin (14-methyl-hexadecanoyl, anteiso-C17) + Glycerol | cytosol | 2.7.8.- | HMPREF1064_RS03395 or HMPREF1064_RS01125 | -
isotetradecanoyl-cardiolipin synthase | 2 Phosphatidylglycerol (12-methyltridecanoyl, iso-C14) <=> cardiolipin (12-methyl-tridecanoyl, iso-C14) + Glycerol | cytosol | 2.7.8.- | HMPREF1064_RS03395 or HMPREF1064_RS01125 | -
isopentadecanoyl-cardiolipin synthase | 2 Phosphatidylglycerol (13-methyltetradecanoyl, iso-C15) <=> cardiolipin (13-methyl-tetradecanoyl, iso-C15) + Glycerol | cytosol | 2.7.8.- | HMPREF1064_RS03395 or HMPREF1064_RS01125 | -
isohexadecanoyl-cardiolipin synthase | 2 Phosphatidylglycerol (14-methylpentadecanoyl, iso-C16) <=> cardiolipin (14-methyl-pentadecanoyl, iso-C16) + Glycerol | cytosol | 2.7.8.- | HMPREF1064_RS01125 or HMPREF1064_RS03395 | -
isoheptadecanoyl-cardiolipin synthase | 2 Phosphatidylglycerol (15-methyl-hexadecanoyl, iso-C17) <=> cardiolipin (15-methyl-hexadecanoyl, iso-C17) + Glycerol | cytosol | 2.7.8.- | HMPREF1064_RS03395 or HMPREF1064_RS01125 | -
Glycerol Kinase | ATP + Glycerol => ADP + Glycerol 3-phosphate + H+ | cytosol | 2.7.1.30 | WP_007843569.1 | -
anteisoheptadecanoyl-glycerol-3-phosphate O-acyltransferase | fa12coa,Anteiso-C17:0 CoA Anteisoheptadecanoyl-CoA + Glycerol 3-phosphate => 1-anteisoheptadecanoyl-sn-glycerol 3-phosphate (14-methyl-hexadecanoyl, anteiso-C17) + CoA | cytosol | 2.3.1.15 | - | -
anteisoheptadecanoyl-1-acylglycerol-3-phosphate O-acyltransferase | 1-anteisoheptadecanoyl-sn-glycerol 3-phosphate (14-methyl-hexadecanoyl, anteiso-C17) + fa12coa,Anteiso-C17:0 CoA Anteisoheptadecanoyl-CoA => CoA + 1,2-dianteisoheptadecanoyl-sn-glycerol 3-phosphate (14-methyl-hexadecanoyl, anteiso-C17) | cytosol | 2.3.1.51 | HMPREF1064_RS19680 or GKD17_RS04575 [WP_007837033.1] | -
anteisoheptadecanoyl-phosphatidate cytidylyltransferase | CTP + H+ + 1,2-dianteisoheptadecanoyl-sn-glycerol 3-phosphate (14-methyl-hexadecanoyl, anteiso-C17) => CDP-1,2-dianteisoheptadecanoylglycerol (14-methyl-hexadecanoyl, anteiso-C17) + Diphosphate | cytosol | 2.7.7.41 | HMPREF1064_RS01205 or WP_007845863.1 | -
anteisoheptadecanoyl-CDPdiacylglycerolsn-glycerol-3-phosphate 3-phosphatidyltransferase | CDP-1,2-dianteisoheptadecanoylglycerol (14-methyl-hexadecanoyl, anteiso-C17) + Glycerol 3-phosphate => CMP + H+ + Phosphatidylglycerophosphate (14-methyl-hexadecanoyl, anteiso-C17) | cytosol | 2.7.8.5 | - | -
anteisoheptadecanoyl-Phosphatidylglycerophosphate phosphohydrolase | H2O + Phosphatidylglycerophosphate (14-methyl-hexadecanoyl, anteiso-C17) => Phosphatidylglycerol (14-methyl-hexadecanoyl, anteiso-C17) + phosphate | cytosol | 3.1.3.27 | - | -
anteisoheptadecanoyl-CDPdiacylglycerol-serine O-phosphatidyltransferase | CDP-1,2-dianteisoheptadecanoylglycerol (14-methyl-hexadecanoyl, anteiso-C17) + L-serine => CMP + H+ + Phosphatidylserine (14-methyl-hexadecanoyl, anteiso-C17) | cytosol | 2.7.8.8 | HMPREF1064_RS00995 or GKD17_RS03010 [WP_007840653.1] | -
anteisoheptadecanoyl-phosphatidylserine decarboxylase | H+ + Phosphatidylserine (14-methyl-hexadecanoyl, anteiso-C17) => CO2 + Phosphatidylethanolamine (14-methyl-hexadecanoyl, anteiso-C17) | cytosol | 4.1.1.65 | HMPREF1064_RS01000 | -
isoheptadecanoyl-glycerol-3-phosphate O-acyltransferase | Glycerol 3-phosphate + fa11coa, Iso-C17:0 CoA Isoheptadecanoyl-CoA => 1-isoheptadecanoyl-sn-glycerol 3-phosphate (15-methyl-hexadecanoyl, iso-C17) + CoA | cytosol | 2.3.1.15 | - | -
isoheptadecanoyl-1-acylglycerol-3-phosphate O-acyltransferase | 1-isoheptadecanoyl-sn-glycerol 3-phosphate (15-methyl-hexadecanoyl, iso-C17) + fa11coa, Iso-C17:0 CoA Isoheptadecanoyl-CoA => CoA + 1,2-diisoheptadecanoyl-sn-glycerol 3-phosphate (15-methyl-hexadecanoyl, iso-C17) | cytosol | 2.3.1.51 | GKD17_RS04575 [WP_007837033.1] or HMPREF1064_RS19680 | -
isoheptadecanoyl-phosphatidate cytidylyltransferase | CTP + H+ + 1,2-diisoheptadecanoyl-sn-glycerol 3-phosphate (15-methyl-hexadecanoyl, iso-C17) => CDP-1,2-diisoheptadecanoylglycerol (15-methyl-hexadecanoyl, iso-C17) + Diphosphate | cytosol | 2.7.7.41 | HMPREF1064_RS01205 or WP_007845863.1 | -
isoheptadecanoyl-CDPdiacylglycerolsn-glycerol-3-phosphate 3-phosphatidyltransferase | CDP-1,2-diisoheptadecanoylglycerol (15-methyl-hexadecanoyl, iso-C17) + Glycerol 3-phosphate => CMP + H+ + Phosphatidylglycerophosphate (15-methyl-hexadecanoyl, iso-C17) | cytosol | 2.7.8.5 | - | -
isoheptadecanoyl-Phosphatidylglycerophosphate phosphohydrolase | H2O + Phosphatidylglycerophosphate (15-methyl-hexadecanoyl, iso-C17) => Phosphatidylglycerol (15-methyl-hexadecanoyl, iso-C17) + phosphate | cytosol | 3.1.3.27 | - | -
isoheptadecanoyl-CDPdiacylglycerol-serine O-phosphatidyltransferase | CDP-1,2-diisoheptadecanoylglycerol (15-methyl-hexadecanoyl, iso-C17) + L-serine => CMP + H+ + Phosphatidylserine (15-methyl-hexadecanoyl, iso-C17) | cytosol | 2.7.8.8 | HMPREF1064_RS00995 or GKD17_RS03010 [WP_007840653.1] | -
isoheptadecanoyl-phosphatidylserine decarboxylase | H+ + Phosphatidylserine (15-methyl-hexadecanoyl, iso-C17) => CO2 + Phosphatidylethanolamine (15-methyl-hexadecanoyl, iso-C17) | cytosol | 4.1.1.65 | HMPREF1064_RS01000 | -
Glycerol-3-Phosphate Dehydrogenase (NAD) | Glycerol 3-phosphate + NAD+ <=> Dihydroxyacetone phosphate + H+ + NADH | cytosol | 1.1.1.94 | HMPREF1064_RS13270 or HMPREF1064_RS13270 | -
Alkaline Phosphatase | Dihydroxyacetone phosphate + H2O => glycerone + phosphate | cytosol | 3.1.3.1 | HMPREF1064_RS10215 or GKD17_RS18060 [WP_005842359.1] or HMPREF1064_RS21480 or WP_007851359.1 or GKD17_RS06795 [WP_007837756.1] | -
Acyl-CoA:glycerone-phosphate O-acyltransferase | Acyl coenzyme A + Dihydroxyacetone phosphate <=> 1-acylglycerone 3-phosphate(2-) + CoA + H+ | cytosol | - | metA [WP_007836728.1] or HMPREF1064_RS01800 | -
glycerol-3-phosphate dehydrogenase (NADP) | Glycerol 3-phosphate + NADP+ => Dihydroxyacetone phosphate + H+ + NADPH | cytosol | 1.1.1.94 | HMPREF1064_RS13270 or HMPREF1064_RS13270 | -
glycerol-3-phosphate dehydrogenase (ubiquinone-8) | Glycerol 3-phosphate + Ubiquinone-8 => Dihydroxyacetone phosphate + Ubiquinol-8 | cytosol | 1.1.99.5 | GKD17_RS15650 [WP_007832089.1] | -
glycerol 3 phosphate dehydrogenase FAD irreversible | FAD + Glycerol 3-phosphate => Dihydroxyacetone phosphate + FADH2 | cytosol | - | GKD17_RS15650 [WP_007832089.1] | -
Phosphatidylserine syntase (n-C18:0) | CDP-1,2-dioctadecanoylglycerol + L-serine => CMP + H+ + phosphatidylserine (dioctadecanoyl, n-C18:0) | cytosol | 2.7.8.8 | HMPREF1064_RS00995 or GKD17_RS03010 [WP_007840653.1] | -
Phosphatidylserine decarboxylase (n-C18:0) | H+ + phosphatidylserine (dioctadecanoyl, n-C18:0) => CO2 + phosphatidylethanolamine (dioctadecanoyl, n-C18:0) | cytosol | 4.1.1.65 | HMPREF1064_RS01000 | -
palmitoyl-1-acylglycerol-3-phosphate O-acyltransferase | 1-hexadecanoyl-sn-glycerol 3-phosphate + Palmitoyl-CoA (n-C16:0CoA) => CoA + 1,2-dihexadecanoyl-sn-glycerol 3-phosphate | cytosol | 2.3.1.51 | HMPREF1064_RS19680 or GKD17_RS04575 [WP_007837033.1] | -
CDP-diacylglycerol synthetase (n-C16:0) | CTP + H+ + 1,2-dihexadecanoyl-sn-glycerol 3-phosphate => CDP-1,2-dihexadecanoylglycerol + Diphosphate | cytosol | 2.7.7.41 | WP_007845863.1 or HMPREF1064_RS01205 | -
Phosphatidylserine syntase (n-C16:0) | CDP-1,2-dihexadecanoylglycerol + L-serine => CMP + H+ + phosphatidylserine (dihexadecanoyl, n-C16:0) | cytosol | 2.7.8.8 | GKD17_RS03010 [WP_007840653.1] or HMPREF1064_RS00995 | -
Phosphatidylserine decarboxylase (n-C16:0) | H+ + phosphatidylserine (dihexadecanoyl, n-C16:0) => CO2 + phosphatidylethanolamine (dihexadecanoyl, n-C16:0) | cytosol | 4.1.1.65 | HMPREF1064_RS01000 | -
isotetradecanoyl-1-acylglycerol-3-phosphate O-acyltransferase | 1-isotetradecanoyl-sn-glycerol 3-phosphate (12-methyl-tridecanoyl, iso-C14) + fa1coa,Iso-C14:0 CoA Isotetradecanoyl-CoA => CoA + H+ + 1,2-diisotetradecanoyl-sn-glycerol 3-phosphate (12-methyl-tridecanoyl, iso-C14) | cytosol | 2.3.1.51 | GKD17_RS04575 [WP_007837033.1] or HMPREF1064_RS19680 | -
isotetradecanoyl-phosphatidate cytidylyltransferase | CTP + H+ + 1,2-diisotetradecanoyl-sn-glycerol 3-phosphate (12-methyl-tridecanoyl, iso-C14) => CDP-1,2-diisotetradecanoylglycerol (12-methyl-tridecanoyl, iso-C14) + Diphosphate | cytosol | 2.7.7.41 | HMPREF1064_RS01205 or WP_007845863.1 | -
isotetradecanoyl-CDPdiacylglycerol-serine O-phosphatidyltransferase | CDP-1,2-diisotetradecanoylglycerol (12-methyl-tridecanoyl, iso-C14) + L-serine => CMP + H+ + Phosphatidylserine (12-methyl-tridecanoyl, iso-C14) | cytosol | 2.7.8.8 | HMPREF1064_RS00995 or GKD17_RS03010 [WP_007840653.1] | -
isotetradecanoyl-phosphatidylserine decarboxylase | H+ + Phosphatidylserine (12-methyl-tridecanoyl, iso-C14) => CO2 + Phosphatidylethanolamine (12-methyl-tridecanoyl, iso-C14) | cytosol | 4.1.1.65 | HMPREF1064_RS01000 | -
isopentadecanoyl-1-acylglycerol-3-phosphate O-acyltransferase | 1-isopentadecanoyl-sn-glycerol 3-phosphate (13-methyl-tetradecanoyl, iso-C15) + fa3coa,Iso-C15:0 CoA Isopentadecanoyl-CoA => CoA + H+ + 1,2-diisopentadecanoyl-sn-glycerol 3-phosphate (13-methyl-tetradecanoyl, iso-C15) | cytosol | 2.3.1.51 | HMPREF1064_RS19680 or GKD17_RS04575 [WP_007837033.1] | -
isopentadecanoyl-phosphatidate cytidylyltransferase | CTP + H+ + 1,2-diisopentadecanoyl-sn-glycerol 3-phosphate (13-methyl-tetradecanoyl, iso-C15) => CDP-1,2-diisopentadecanoylglycerol (13-methyl-tetradecanoyl, iso-C15) + Diphosphate | cytosol | 2.7.7.41 | WP_007845863.1 or HMPREF1064_RS01205 | -
isopentadecanoyl-CDPdiacylglycerol-serine O-phosphatidyltransferase | CDP-1,2-diisopentadecanoylglycerol (13-methyl-tetradecanoyl, iso-C15) + L-serine => CMP + H+ + Phosphatidylserine (13-methyl-tetradecanoyl, iso-C15) | cytosol | 2.7.8.8 | GKD17_RS03010 [WP_007840653.1] or HMPREF1064_RS00995 | -
isopentadecanoyl-phosphatidylserine decarboxylase | H+ + Phosphatidylserine (13-methyl-tetradecanoyl, iso-C15) => CO2 + Phosphatidylethanolamine (13-methyl-tetradecanoyl, iso-C15) | cytosol | 4.1.1.65 | HMPREF1064_RS01000 | -
isohexadecanoyl-1-acylglycerol-3-phosphate O-acyltransferase | 1-isohexadecanoyl-sn-glycerol 3-phosphate (14-methyl-pentadecanoyl, iso-C16) + fa6coa,Iso-C16:0 CoA Isohexadecanoyl-CoA => CoA + H+ + 1,2-diisohexadecanoyl-sn-glycerol 3-phosphate (14-methyl-pentadecanoyl, iso-C16) | cytosol | 2.3.1.51 | HMPREF1064_RS19680 or GKD17_RS04575 [WP_007837033.1] | -
isohexadecanoyl-phosphatidate cytidylyltransferase | CTP + H+ + 1,2-diisohexadecanoyl-sn-glycerol 3-phosphate (14-methyl-pentadecanoyl, iso-C16) => CDP-1,2-diisohexadecanoylglycerol (14-methyl-pentadecanoyl, iso-C16) + Diphosphate | cytosol | 2.7.7.41 | HMPREF1064_RS01205 or WP_007845863.1 | -
isohexadecanoyl-CDPdiacylglycerol-serine O-phosphatidyltransferase | CDP-1,2-diisohexadecanoylglycerol (14-methyl-pentadecanoyl, iso-C16) + L-serine => CMP + H+ + Phosphatidylserine (14-methyl-pentadecanoyl, iso-C16) | cytosol | 2.7.8.8 | HMPREF1064_RS00995 or GKD17_RS03010 [WP_007840653.1] | -
isohexadecanoyl-phosphatidylserine decarboxylase | H+ + Phosphatidylserine (14-methyl-pentadecanoyl, iso-C16) => CO2 + Phosphatidylethanolamine (14-methyl-pentadecanoyl, iso-C16) | cytosol | 4.1.1.65 | HMPREF1064_RS01000 | -
anteisopentadecanoyl-1-acylglycerol-3-phosphate O-acyltransferase | 1-anteisopentadecanoyl-sn-glycerol 3-phosphate (12-methyl-tetradecanoyl, anteiso-C15) + fa4coa,Anteiso-C15:0 CoA Anteisopentadecanoyl-CoA => CoA + H+ + 1,2-dianteisopentadecanoyl-sn-glycerol 3-phosphate (12-methyl-tetradecanoyl, anteiso-C15) | cytosol | 2.3.1.51 | GKD17_RS04575 [WP_007837033.1] or HMPREF1064_RS19680 | -
anteisopentadecanoyl-phosphatidate cytidylyltransferase | CTP + H+ + 1,2-dianteisopentadecanoyl-sn-glycerol 3-phosphate (12-methyl-tetradecanoyl, anteiso-C15) => CDP-1,2-dianteisopentadecanoylglycerol (12-methyl-tetradecanoyl, anteiso-C15) + Diphosphate | cytosol | 2.7.7.41 | HMPREF1064_RS01205 or WP_007845863.1 | -
anteisopentadecanoyl-CDPdiacylglycerol-serine O-phosphatidyltransferase | CDP-1,2-dianteisopentadecanoylglycerol (12-methyl-tetradecanoyl, anteiso-C15) + L-serine => CMP + H+ + Phosphatidylserine (12-methyl-tetradecanoyl, anteiso-C15) | cytosol | 2.7.8.8 | HMPREF1064_RS00995 or GKD17_RS03010 [WP_007840653.1] | -
anteisopentadecanoyl-phosphatidylserine decarboxylase | H+ + Phosphatidylserine (12-methyl-tetradecanoyl, anteiso-C15) => CO2 + Phosphatidylethanolamine (12-methyl-tetradecanoyl, anteiso-C15) | cytosol | 4.1.1.65 | HMPREF1064_RS01000 | -
CDP-diacylglycerol synthetase (n-C12:0) | CTP + H+ + 1,2-didodecanoyl-sn-glycerol 3-phosphate => CDP-1,2-didodecanoylglycerol + Diphosphate | cytosol | 2.7.7.41 | HMPREF1064_RS01205 or WP_007845863.1 | -
Phosphatidylserine syntase (n-C12:0) | CDP-1,2-didodecanoylglycerol + L-serine => CMP + H+ + phosphatidylserine (didodecanoyl, n-C12:0) | cytosol | 2.7.8.8 | GKD17_RS03010 [WP_007840653.1] or HMPREF1064_RS00995 | -
Phosphatidylserine decarboxylase (n-C12:0) | H+ + phosphatidylserine (didodecanoyl, n-C12:0) => CO2 + phosphatidylethanolamine (didodecanoyl, n-C12:0) | cytosol | 4.1.1.65 | HMPREF1064_RS01000 | -
1-tetradecanoyl-sn-glycerol 3-phosphate O-acyltransferase (n-C14:0) | 1-tetradecanoyl-sn-glycerol 3-phosphate + Myristoyl-ACP (n-C14:0ACP) => acyl carrier protein + 1,2-ditetradecanoyl-sn-glycerol 3-phosphate | cytosol | 2.3.1.51 | HMPREF1064_RS19680 or GKD17_RS04575 [WP_007837033.1] | -
1-tetradec-7-enoyl-sn-glycerol 3-phosphate O-acyltransferase (n-C14:1) | 1-tetradec-7-enoyl-sn-glycerol 3-phosphate + cis-tetradec-7-enoyl-[acyl-carrier protein] (n-C14:1) => acyl carrier protein + 1,2-ditetradec-7-enoyl-sn-glycerol 3-phosphate | cytosol | 2.3.1.51 | HMPREF1064_RS19680 or GKD17_RS04575 [WP_007837033.1] | -
CDP-diacylglycerol synthetase (n-C14:1) | CTP + H+ + 1,2-ditetradec-7-enoyl-sn-glycerol 3-phosphate => CDP-1,2-ditetradec-7-enoylglycerol + Diphosphate | cytosol | 2.7.7.41 | WP_007845863.1 or HMPREF1064_RS01205 | -
Phosphatidylserine syntase (n-C14:1) | CDP-1,2-ditetradec-7-enoylglycerol + L-serine => CMP + H+ + phosphatidylserine (ditetradec-7-enoyl, n-C14:1) | cytosol | 2.7.8.8 | GKD17_RS03010 [WP_007840653.1] or HMPREF1064_RS00995 | -
Phosphatidylserine decarboxylase (n-C14:1) | H+ + phosphatidylserine (ditetradec-7-enoyl, n-C14:1) => CO2 + phosphatidylethanolamine (ditetradec-7-enoyl, n-C14:1) | cytosol | 4.1.1.65 | HMPREF1064_RS01000 | -
1-hexadecanoyl-sn-glycerol 3-phosphate O-acyltransferase (n-C16:0) | 1-hexadecanoyl-sn-glycerol 3-phosphate + Palmitoyl-ACP (n-C16:0ACP) => acyl carrier protein + 1,2-dihexadecanoyl-sn-glycerol 3-phosphate | cytosol | 2.3.1.51 | GKD17_RS04575 [WP_007837033.1] or HMPREF1064_RS19680 | -
1-hexadec-7-enoyl-sn-glycerol 3-phosphate O-acyltransferase (n-C16:1) | 1-hexadec-9-enoyl-sn-glycerol 3-phosphate + cis-hexadec-9-enoyl-[acyl-carrier protein] (n-C16:1) => acyl carrier protein + 1,2-dihexadec-9-enoyl-sn-glycerol 3-phosphate | cytosol | 2.3.1.51 | GKD17_RS04575 [WP_007837033.1] or HMPREF1064_RS19680 | -
CDP-diacylglycerol synthetase (n-C16:1) | CTP + H+ + 1,2-dihexadec-9-enoyl-sn-glycerol 3-phosphate => CDP-1,2-dihexadec-9-enoylglycerol + Diphosphate | cytosol | 2.7.7.41 | HMPREF1064_RS01205 or WP_007845863.1 | -
Phosphatidylserine syntase (n-C16:1) | CDP-1,2-dihexadec-9-enoylglycerol + L-serine => CMP + H+ + phosphatidylserine (dihexadec-9-enoyl, n-C16:1) | cytosol | 2.7.8.8 | GKD17_RS03010 [WP_007840653.1] or HMPREF1064_RS00995 | -
Phosphatidylserine decarboxylase (n-C16:1) | H+ + phosphatidylserine (dihexadec-9-enoyl, n-C16:1) => CO2 + phosphatidylethanolamine (dihexadec-9enoyl, n-C16:1) | cytosol | 4.1.1.65 | HMPREF1064_RS01000 | -
1-octadecanoyl-sn-glycerol 3-phosphate O-acyltransferase (n-C18:0) | 1-octadecanoyl-sn-glycerol 3-phosphate + Octadecanoyl-ACP (n-C18:0ACP) => acyl carrier protein + 1,2-dioctadecanoyl-sn-glycerol 3-phosphate | cytosol | 2.3.1.51 | GKD17_RS04575 [WP_007837033.1] or HMPREF1064_RS19680 | -
1-octadec-7-enoyl-sn-glycerol 3-phosphate O-acyltransferase (n-C18:1) | 1-octadec-11-enoyl-sn-glycerol 3-phosphate + cis-octadec-11-enoyl-[acyl-carrier protein] (n-C18:1) => acyl carrier protein + 1,2-dioctadec-11-enoyl-sn-glycerol 3-phosphate | cytosol | 2.3.1.51 | HMPREF1064_RS19680 or GKD17_RS04575 [WP_007837033.1] | -
CDP-diacylglycerol synthetase (n-C18:1) | CTP + H+ + 1,2-dioctadec-11-enoyl-sn-glycerol 3-phosphate => CDP-1,2-dioctadec-11-enoylglycerol + Diphosphate | cytosol | 2.7.7.41 | WP_007845863.1 or HMPREF1064_RS01205 | -
Phosphatidylserine syntase (n-C18:1) | CDP-1,2-dioctadec-11-enoylglycerol + L-serine => CMP + H+ + phosphatidylserine (dioctadec-11-enoyl, n-C18:1) | cytosol | 2.7.8.8 | HMPREF1064_RS00995 or GKD17_RS03010 [WP_007840653.1] | -
Phosphatidylserine decarboxylase (n-C18:1) | H+ + phosphatidylserine (dioctadec-11-enoyl, n-C18:1) => CO2 + phosphatidylethanolamine (dioctadec-11-enoyl, n-C18:1) | cytosol | 4.1.1.65 | HMPREF1064_RS01000 | -
6-carboxyhexanoate-CoA ligase | ATP + CoA + Pimelate => AMP + Pimeloyl-CoA + Diphosphate | cytosol | 6.2.1.14 | - | -
diacylglycerol kinase (n-C12:0) | 1,2-Diacyl-sn-glycerol (didodecanoyl, n-C12:0) + ATP => ADP + H+ + 1,2-didodecanoyl-sn-glycerol 3-phosphate | cytosol | 2.7.1.107 | GKD17_RS08350 [WP_007838259.1] or GKD17_RS03405 [WP_007836218.1] or HMPREF1064_RS22645 | -
diacylglycerol kinase (n-C14:0) | 1,2-Diacyl-sn-glycerol (ditetradecanoyl, n-C14:0) + ATP => ADP + H+ + 1,2-ditetradecanoyl-sn-glycerol 3-phosphate | cytosol | 2.7.1.107 | HMPREF1064_RS22645 or GKD17_RS03405 [WP_007836218.1] or GKD17_RS08350 [WP_007838259.1] | -
diacylglycerol kinase (n-C14:1) | 1,2-Diacyl-sn-glycerol (ditetradec-7-enoyl, n-C14:1) + ATP => ADP + H+ + 1,2-ditetradec-7-enoyl-sn-glycerol 3-phosphate | cytosol | 2.7.1.107 | GKD17_RS08350 [WP_007838259.1] or HMPREF1064_RS22645 or GKD17_RS03405 [WP_007836218.1] | -
diacylglycerol kinase (n-C16:0) | 1,2-Diacyl-sn-glycerol (dihexadecanoyl, n-C16:0) + ATP => ADP + H+ + 1,2-dihexadecanoyl-sn-glycerol 3-phosphate | cytosol | 2.7.1.107 | HMPREF1064_RS22645 or GKD17_RS03405 [WP_007836218.1] or GKD17_RS08350 [WP_007838259.1] | -
diacylglycerol kinase (n-C16:1) | 1,2-Diacyl-sn-glycerol (dihexadec-9-enoyl, n-C16:1) + ATP => ADP + H+ + 1,2-dihexadec-9-enoyl-sn-glycerol 3-phosphate | cytosol | 2.7.1.107 | GKD17_RS03405 [WP_007836218.1] or HMPREF1064_RS22645 or GKD17_RS08350 [WP_007838259.1] | -
diacylglycerol kinase (n-C18:0) | 1,2-Diacyl-sn-glycerol (dioctadecanoyl, n-C18:0) + ATP => ADP + H+ + 1,2-dioctadecanoyl-sn-glycerol 3-phosphate | cytosol | 2.7.1.107 | GKD17_RS08350 [WP_007838259.1] or GKD17_RS03405 [WP_007836218.1] or HMPREF1064_RS22645 | -
diacylglycerol kinase (n-C18:1) | 1,2-Diacyl-sn-glycerol (dioctadec-11-enoyl, n-C18:1) + ATP => ADP + H+ + 1,2-dioctadec-11-enoyl-sn-glycerol 3-phosphate | cytosol | 2.7.1.107 | GKD17_RS08350 [WP_007838259.1] or GKD17_RS03405 [WP_007836218.1] or HMPREF1064_RS22645 | -
Ethanolamine-Phosphate Cytidylyltransferase | (2-Aminoethyl)phosphonate + CTP + H+ => CMP-2-aminoethylphosphonate + Diphosphate | cytosol | 2.7.7.14 | HMPREF1064_RS00590 | -
2-Acyl-sn-glycero-3-phosphocholine acylhydrolase | 2-Acyl-Sn-Glycero-3-Phosphocholine + H2O => R total + sn-Glycero-3-phosphocholine + H+ | cytosol | - | GKD17_RS15835 [WP_007832017.1] or GKD17_RS15830 [WP_007832018.1] | -
2-Lysophosphatidylcholine acylhydrolase | 2 H2O + Phosphatidylcholine <=> R total 2 position + R total + sn-Glycero-3-phosphocholine + 2 H+ | cytosol | - | GKD17_RS15830 [WP_007832018.1] or GKD17_RS15835 [WP_007832017.1] | -
L-2-Lysophosphatidylethanolamine aldehydohydrolase | 2-Acyl-sn-glycero-3-phosphoethanolamine + H2O <=> R total + sn-Glycero-3-phosphoethanolamine | cytosol | - | GKD17_RS15830 [WP_007832018.1] or GKD17_RS15835 [WP_007832017.1] | -
Glycerophosphodiester phosphodiesterase (Glycerophosphoethanolamine) | sn-Glycero-3-phosphoethanolamine + H2O => Ethanolamine + Glycerol 3-phosphate + H+ | cytosol | 3.1.4.46 | HMPREF1064_RS17715 or WP_007841768.1 or HMPREF1064_RS15610 | -
Glycerophosphodiester Phosphodiesterase (Glycerophosphocholine) | sn-Glycero-3-phosphocholine + H2O => Choline + Glycerol 3-phosphate + H+ | cytosol | 3.1.4.2, 3.1.4.46 | HMPREF1064_RS15610 or HMPREF1064_RS17715 or WP_007841768.1 | -
Choline dehydrogenase (NADP) | Choline + NADP+ <=> betaine aldehyde + H+ + NADPH | cytosol | - | GKD17_RS19940 [WP_007838886.1] or HMPREF1064_RS15210 or WP_007845947.1 | -
Glycerophosphodiester phosphodiesterase (Glycerophosphoglycerol) | Glycerophosphoglycerol + H2O => Glycerol 3-phosphate + Glycerol + H+ | cytosol | 3.1.4.46 | HMPREF1064_RS17715 or WP_007841768.1 or HMPREF1064_RS15610 | -
Phosphatidylcholine:Sterol O-Acyltransferase | cholesterol + Phosphatidylcholine => lysophosphatidylcholine + cholesterol ester | cytosol | 2.3.1.43 | HMPREF1064_RS22750 or WP_007844934.1 | -
Lysophospholipase | H2O + lysophosphatidylcholine => R total + sn-Glycero-3-phosphocholine + H+ | cytosol | - | GKD17_RS15830 [WP_007832018.1] or GKD17_RS15835 [WP_007832017.1] | -
Lysolecithin 2,3-acylmutase | 2-Acyl-Sn-Glycero-3-Phosphocholine <=> lysophosphatidylcholine | cytosol | - | WP_007839853.1 or HMPREF1064_RS13840 | -
anteisoheptadecanoyl-Diacylglycerol kinase | 1,2-Dianteisoheptadecanoyl-sn-glycerol + ATP => ADP + H+ + 1,2-dianteisoheptadecanoyl-sn-glycerol 3-phosphate (14-methyl-hexadecanoyl, anteiso-C17) | cytosol | 2.7.1.107 | GKD17_RS08350 [WP_007838259.1] or GKD17_RS03405 [WP_007836218.1] or HMPREF1064_RS22645 | -
anteisopentadecanoyl-Diacylglycerol kinase | 1,2-Dianteisopentadecanoyl-sn-glycerol + ATP => ADP + H+ + 1,2-dianteisopentadecanoyl-sn-glycerol 3-phosphate (12-methyl-tetradecanoyl, anteiso-C15) | cytosol | 2.7.1.107 | GKD17_RS08350 [WP_007838259.1] or HMPREF1064_RS22645 or GKD17_RS03405 [WP_007836218.1] | -
isoheptadecanoyl-Diacylglycerol kinase | 1,2-Diisoheptadecanoyl-sn-glycerol + ATP => ADP + H+ + 1,2-diisoheptadecanoyl-sn-glycerol 3-phosphate (15-methyl-hexadecanoyl, iso-C17) | cytosol | 2.7.1.107 | GKD17_RS08350 [WP_007838259.1] or GKD17_RS03405 [WP_007836218.1] or HMPREF1064_RS22645 | -
isohexadecanoyl-Diacylglycerol kinase | 1,2-Diisohexadecanoyl-sn-glycerol + ATP => ADP + H+ + 1,2-diisohexadecanoyl-sn-glycerol 3-phosphate (14-methyl-pentadecanoyl, iso-C16) | cytosol | 2.7.1.107 | HMPREF1064_RS22645 or GKD17_RS03405 [WP_007836218.1] or GKD17_RS08350 [WP_007838259.1] | -
isopentadecanoyl-Diacylglycerol kinase | 1,2-Diisopentadecanoyl-sn-glycerol + ATP => ADP + H+ + 1,2-diisopentadecanoyl-sn-glycerol 3-phosphate (13-methyl-tetradecanoyl, iso-C15) | cytosol | 2.7.1.107 | HMPREF1064_RS22645 or GKD17_RS03405 [WP_007836218.1] or GKD17_RS08350 [WP_007838259.1] | -
isotetradecanoyl-Diacylglycerol kinase | 1,2-Diisotetradecanoyl-sn-glycerol + ATP => ADP + H+ + 1,2-diisotetradecanoyl-sn-glycerol 3-phosphate (12-methyl-tridecanoyl, iso-C14) | cytosol | 2.7.1.107 | GKD17_RS03405 [WP_007836218.1] or HMPREF1064_RS22645 or GKD17_RS08350 [WP_007838259.1] | -
CTP:N-methylethanolamine-phosphate cytidylyltransferase | N-methylethanolaminium phosphate(1-) + CTP + H+ <=> CDP-N-methylethanolamine + Diphosphate | cytosol | - | WP_007848518.1 or HMPREF1064_RS16050 or HMPREF1064_RS05680 | -
Phosphoethanolamine Cytidyltransferase | CTP + O-phosphonatoethanaminium(1-) + H+ => CDP-ethanolamine(1-) + Diphosphate | cytosol | 2.7.7.14 | HMPREF1064_RS00590 | -
Alkyl Acylglycerol Phosphoethanolamine Transferase | 1-alkyl 2-acylglycerol + CDP-ethanolamine(1-) + H+ => 1-alkyl 2-acylglycerol 3-phosphoethanolamine + CMP + H2O | cytosol | - | mraY [WP_007834748.1] or HMPREF1064_RS18850 | -

Genes: fabD, HMPREF1064_RS12730, GKD17_RS10840, GKD17_RS04575, HMPREF1064_RS19680, mraY, HMPREF1064_RS18850, HMPREF1064_RS10215, GKD17_RS18060, HMPREF1064_RS21480, WP_007851359.1, GKD17_RS06795, GKD17_RS19940, HMPREF1064_RS15210, WP_007845947.1, HMPREF1064_RS01125, HMPREF1064_RS03395, GKD17_RS08350, GKD17_RS03405, HMPREF1064_RS22645, HMPREF1064_RS01205, WP_007845863.1, HMPREF1064_RS00590, HMPREF1064_RS13270, GKD17_RS15650, GKD17_RS15835, GKD17_RS15830, WP_007843569.1, HMPREF1064_RS15610, HMPREF1064_RS17715, WP_007841768.1, metA, HMPREF1064_RS01800, HMPREF1064_RS22750, WP_007844934.1, WP_007839853.1, HMPREF1064_RS13840, WP_007848518.1, HMPREF1064_RS16050, HMPREF1064_RS05680, HMPREF1064_RS01000, GKD17_RS03010, HMPREF1064_RS00995